One subsystem of GCF_009874055.1 (pascalaldo/bigg_models_data), a genome-scale metabolic model of an organism or community that the file does not name: 7 reactions and 3 genes.
The model file names no subsystems; reactions are grouped by the subsystem or pathway that their identifiers have in BiGG, VMH, KEGG or MetaCyc, so a group may be only a fragment of its pathway.

reaction | equation | compartment | EC | gene rule | PMID
Deoxycytidine kinase | ATP + Deoxycytidine => ADP + DCMP + H+ | cytosol | 2.7.1.145, 2.7.1.213, 2.7.1.74 | CLOINNGCF_009874055_01075 | -
NAD kinase  GTP | GTP + NAD+ => GDP + H+ + NADP+ | cytosol | 2.7.1.23 | CLOINNGCF_009874055_09845 | -
NAD kinase  dATP | DATP + NAD+ => DADP + H+ + NADP+ | cytosol | 2.7.1.23 | CLOINNGCF_009874055_09845 | -
NAD kinase  dGTP | DGTP + NAD+ => DGDP + H+ + NADP+ | cytosol | 2.7.1.23 | CLOINNGCF_009874055_09845 | -
NAD kinase  dCTP | DCTP + NAD+ => DCDP + H+ + NADP+ | cytosol | 2.7.1.23 | CLOINNGCF_009874055_09845 | -
NAD kinase  dTTP | DTTP + NAD+ => DTDP + H+ + NADP+ | cytosol | 2.7.1.23 | CLOINNGCF_009874055_09845 | -
Phosphoribosylaminoimidazole synthetase | ATP + 2-(Formamido)-N1-(5-phospho-D-ribosyl)acetamidine => ADP + 5-amino-1-(5-phospho-D-ribosyl)imidazole + H+ + Phosphate | cytosol | 6.3.3.1 | CLOINNGCF_009874055_09305 | -

Subsystem: Nucleotides and nucleic acids